iFX1172 (FengxuSysbio/eciFX1172): genome-scale metabolic model of an organism or community that the file does not name
File eciFX1172.xml in the GitHub repository FengxuSysbio/eciFX1172.
enzyme_constraint: {"enzyme_mass_fraction": 0.45387051337830087, "total_protein_fraction": 0.605, "average_saturation": 0.5, "lowerbound": 0, "upperbound": 0.003094, "unit": "g enzyme / gDW", "calibration_note": "Calibrated by binary search to target 95.00% of the default GEM objective because no experimental growth/proteomics calibration data were supplied."}

The model has 5044 reactions, 1641 metabolites and 1059 genes. Metabolites by compartment: cytoplasm 1394, extracellular 247.
The model file names no subsystems; reactions are grouped by the subsystem or pathway that their identifiers have in BiGG, VMH, KEGG or MetaCyc, so a group may be only a fragment of its pathway.

Subsystems (reactions, genes):
- Reactions with no subsystem: 3218, 664
- Transport: 785, 221
- Exchange and demand reactions: 285, 0
- Cofactor and Prosthetic Group Biosynthesis: 119, 85
- Cell Envelope Biosynthesis: 62, 17
- Alternate Carbon Metabolism: 62, 46
- Nucleotide Salvage Pathway: 52, 23
- Transport, extracellular: 50, 17
- Glycerophospholipid metabolism: 38, 7
- Arginine and proline metabolism: 21, 19
- Purine and Pyrimidine Biosynthesis: 19, 16
- Glycolysis / Gluconeogenesis: 17, 19
- tRNA charging: 16, 16
- Valine, leucine, and isoleucine metabolism: 15, 9
- Tyrosine, Tryptophan, and Phenylalanine Metabolism: 15, 14
- Histidine metabolism: 15, 13
- Threonine and Lysine Metabolism: 10, 9
- Pentose phosphate pathway: 10, 7
- Vitamins and Cofactor Biosynthesis: 9, 5
- Oxidative Phosphorylation: 8, 14
- Porphyrin and chlorophyll metabolism: 8, 7
- Murein Recycling: 7, 4
- Membrane Lipid Metabolism: 7, 6
- Methionine Metabolism: 7, 6
- Galactose metabolism: 7, 2
- Citric Acid Cycle: 6, 4
- Purine metabolism: 6, 4
- Alanine and Aspartate Metabolism: 6, 4
- Tyrosine metabolism: 5, 4
- Nitrogen metabolism: 5, 6
- NAD Metabolism: 5, 2
- Amino Acid Metabolism: 4, 5
- Redox Metabolism: 4, 3
- Intracellular demand: 4, 0
- Folate Metabolism: 4, 4
- Lipopolysaccharide Biosynthesis / Recycling: 4, 3
- Valine, leucine and isoleucine biosynthesis: 4, 1
- Cell wall biosynthesis: 4, 1
- Nucleotides: 4, 1
- Pyruvate metabolism: 3, 3
- Propanoate metabolism: 3, 2
- Nucleotide Metabolism: 3, 3
- Cysteine Metabolism: 3, 2
- Glycine, serine and threonine metabolism: 3, 2
- Lysine metabolism: 3, 0
- Fructose and mannose metabolism: 3, 1
- Central Metabolism: 3, 4
- Vitamins & Cofactor Biosynthesis: 3, 2
- Terpenoid backbone biosynthesis: 3, 2
- Glutamate metabolism: 3, 3
- Glycine and Serine Metabolism: 3, 2
- Anaplerotic Reactions: 3, 2
- Metabolite Repair: 3, 1
- TETRAHYDROBIOPTERIN METABOLISM: 3, 1
- Aromatic Compounds Degradation, Toluene Pathway: 2, 1
- Alternate Carbon: 2, 2
- Butanoate metabolism: 2, 2
- Pyrimidine metabolism: 2, 2
- Glyoxylate and dicarboxylate metabolism: 2, 2
- Carbohydrates and related molecules: 2, 1
- Teichoic acid biosynthesis: 2, 1
- ATP-driven transport: 2, 0
- Valine, leucine and isoleucine degradation: 2, 2
- Amino acids and related molecules: 2, 2
- Purine catabolism: 2, 2
- Inositol Metabolism: 2, 2
- Sulfur metabolism: 2, 2
- Carotenoid biosynthesis: 2, 2
- Thiamine metabolism: 1, 1
- IMP Biosynthesis: 1, 2
- Glycerolipid metabolism: 1, 0
- beta-Alanine metabolism: 1, 0
- ARG transport: 1, 0
- Inorganic Ion Transport and Metabolism: 1, 1
- Phenylalanine, tyrosine and tryptophan biosynthesis: 1, 2
- Biomass and maintenance functions: 1, 0
- Biotin metabolism: 1, 1
- Aromatic Compound degradation: 1, 1
- Plant polysaccharide degradation: 1, 1
- Glycine, serine, alanine, and threonine metabolism: 1, 1
- Cofactor and Prosthetic Group Biosynthesis, Porphyrin and Chlorophyll Metabolism: 1, 1
- Transport, Outer Membrane: 1, 0
- Secondary transporters: 1, 0
- Folate biosynthesis: 1, 0
- Amino acid metabolism: Valine, Leucine and Isoleucine biosynthesis: 1, 1
- Methane metabolism: 1, 0
- Tryptophan metabolism: 1, 1
- Photosynthesis: 1, 0
- Glutamate metabolism;Glutathione metabolism: 1, 1
- Glyoxylate Metabolism: 1, 1
- Methylglyoxal Metabolism: 1, 1
- Glutathione metabolism: 1, 1
- Inositol phosphate metabolism: 1, 1
- Starch and sucrose metabolism: 1, 0
- Murein Biosynthesis: 1, 2
- One carbon pool by folate: 1, 1
- Cofactor biosynthesis: Folate biosynthesis: 1, 1
- NO3 transport: 1, 0
- Arginine and proline metabolism;Urea cycle and metabolism of amino groups: 1, 1
- Cofactor biosynthesis: Vitamin B12: 1, 1
- Energy Production and Conversion: 1, 1
- Respiration: 1, 1
- CoA Biosynthesis: 1, 1
- Aromatic Compounds Degradation, Phenylacetyl CoA Catabolom: 1, 0
- Carbon fixation: 1, 1
- Urea cycle/amino group metabolism: 1, 1
- SUC transport: 1, 0
- Sulfur Cysteine and methionine metabolism: 1, 1
- Lysine biosynthesis: 1, 1
- Pentose phosphate pathway;Carbon fixation: 1, 1
- Nucleotide interconversion: 1, 1
- Peptidoglycan Metabolism: 1, 1

Biomass reaction S. coelicolor biomass objective function - with 75.79 GAM estimate: 75.79 ATP + carbohydrate pseudometabolite + cell wall pseudometabolite + DNA pseudometabolite + 75.79 H2O + lipid pseudometabolite + misc pseudometabolite + protein pseudometabolite + RNA pseudometabolite => 75.79 ADP + Biomass: total + 75.79 H+ + 75.79 Phosphate

Biomass reaction S. coelicolor biomass function with AA replaced by tRNA-AA: 71.7144 ATP + carbohydrate pseudometabolite + cell wall pseudometabolite + DNA pseudometabolite + 71.7144 H2O + lipid pseudometabolite + misc pseudometabolite + Protein pseudometabolite created with tRNA-AA instead of AA + RNA pseudometabolite => 71.7144 ADP + 71.7144 H+ + 71.7144 Phosphate